One subsystem of AGORA2 Bacteroides sp 3 2 5, a genome-scale metabolic model of Bacteroides sp 3 2 5, version 2.01: 179 reactions and 4 genes.

1. 1-hydroxy S-ibuprofen beta-glucuronidase  extracellular, periplasmatic
   1-hydroxy S-ibuprofen-glucuronide + H2O -> 1-hydroxy S-ibuprofen + D-glucuronate + H+  (periplasm)

2. 1-OH-midazolam-glucuronide beta-glucuronidase  extracellular, periplasmatic
   1-OH-midazolam-glucuronide + H2O -> 1-OH-midazolam + D-glucuronate  (periplasm)

3. 2-hydroxy-atorvastatin-acyl-glucuronide beta-glucuronidase  extracellular, periplasmatic
   2-hydroxy-atorvastatin-acyl-glucuronide + H2O -> 2-hydroxy-atorvastatin-acid / ortho-hydroxy-atorvastatin acid + D-glucuronate + H+  (periplasm)

4. 2-hydroxy-atorvastatin-lactone-glucuronide beta-glucuronidase  extracellular, periplasmatic
   2-hydroxy-atorvastatin-lactone-glucuronide + H2O -> 2-hydroxy-atorvastatin-lactone / ortho-hydroxy-atorvastatin lactone + D-glucuronate  (periplasm)

5. 2-hydroxy-S-ibuprofen beta-glucuronidase  extracellular, periplasmatic
   2-hydroxy S-ibuprofen-glucuronide + H2O -> 2-hydroxy-S-ibuprofen + D-glucuronate + H+  (periplasm)

6. 2-Hydroxy Carbamazepine Glucuronide beta-glucuronidase  extracellular, periplasmatic
   2-Hydroxy Carbamazepine Glucuronide + H2O -> 2-Hydroxycarbamazepine + D-glucuronate  (periplasm)

7. 2-Hydroxymetronidazole Glucuronide beta-glucuronidase  extracellular, periplasmatic
   2-Hydroxymetronidazole Glucuronide + H2O -> 2-Hydroxymetronidazole + D-glucuronate  (periplasm)

8. 3-hydroxy S-ibuprofen beta-glucuronidase  extracellular, periplasmatic
   3-hydroxy S-ibuprofen-glucuronide + H2O -> 3-hydroxy S-ibuprofen + D-glucuronate + H+  (periplasm)

9. 3-Hydroxy Carbamazepine Glucuronide beta-glucuronidase  extracellular, periplasmatic
   3-Hydroxy Carbamazepine Glucuronide + H2O -> 3-Hydroxycarbamazepine + D-glucuronate  (periplasm)

10. 3-Hydroxydesloratadine Glucuronide beta-glucuronidase  extracellular, periplasmatic
   3-Hydroxydesloratadine Glucuronide + H2O -> 3-Hydroxydesloratadine + D-glucuronate  (periplasm)

11. 3-Hydroxy N-Desethylamiodarone Glucuronide (3-Hydroxy_MDEA_Glc) (M15) beta-glucuronidase  extracellular, periplasmatic
   3-Hydroxy N-Desethylamiodarone Glucuronide (3-Hydroxy_MDEA_Glc) (M15) + H2O -> 3-Hydroxy N-Desethylamiodarone (3-Hydroxy_MDEA) (M8) + D-glucuronate  (periplasm)

12. 3-Hydroxymorphinan O-Glucuronide beta-glucuronidase  extracellular, periplasmatic
   3-Hydroxymorphinan O-Glucuronide + H2O -> 3-Hydroxymorphinan + D-glucuronate  (periplasm)

13. 4-Dehydroxytempol 1-O-Glucuronide beta-glucuronidase  extracellular, periplasmatic
   4-Dehydroxytempol 1-O-Glucuronide + H2O -> 4-Dehydroxytempol + D-glucuronate + H+  (periplasm)

14. 4-OH-midazolam-glucuronide beta-glucuronidase  extracellular, periplasmatic
   4-OH-midazolam-glucuronide + H2O -> 4-OH-midazolam + D-glucuronate  (periplasm)

15. 4-Hydroxydiclofenac Glucuronide beta-glucuronidase  extracellular, periplasmatic
   4-Hydroxydiclofenac Glucuronide + H2O -> 4-Hydroxydiclofenac + D-glucuronate + H+  (periplasm)

16. 4-Hydroxybenzyl Ketoprofen Glucuronide beta-glucuronidase  extracellular, periplasmatic
   4-Hydroxybenzyl Ketoprofen Glucuronide + H2O -> 4-Hydroxybenzyl Ketoprofen + D-glucuronate + H+  (periplasm)

17. 4-Hydroxy Levamisole Glucuronide beta-glucuronidase  extracellular, periplasmatic
   4-Hydroxy Levamisole Glucuronide + H2O -> 4-Hydroxy Levamisole (M1) + D-glucuronate  (periplasm)

18. 4-Hydroxymethamphetamine Glucuronide beta-glucuronidase  extracellular, periplasmatic
   4-Hydroxymethamphetamine Glucuronide + H2O -> 4-Hydroxymethamphetamine + D-glucuronate + H+  (periplasm)

19. 4-Hydroxypropranolol Glucuronide beta-glucuronidase  extracellular, periplasmatic
   4-Hydroxypropranolol Glucuronide + H2O -> 4-Hydroxypropanolol + D-glucuronate  (periplasm)

20. 4-Hydroxy Triazolam Glucuronide beta-glucuronidase  extracellular, periplasmatic
   4-Hydroxy Triazolam Glucuronide + H2O -> 4-Hydroxytriazolam + D-glucuronate  (periplasm)

21. 4-Hydroxyvoriconazole Glucuronide beta-glucuronidase  extracellular, periplasmatic
   4-Hydroxyvoriconazole Glucuronide + H2O -> 4-Hydroxyvoriconazole + D-glucuronate + H+  (periplasm)

22. 5-hydroxy-fluvastatin-glucuronide beta-glucuronidase  extracellular, periplasmatic
   5-hydroxy-fluvastatin-glucuronide + H2O -> 5-hydroxy-fluvastatin + D-glucuronate  (periplasm)

23. 5-Hydroxy-Sulfapyridine-O-Glucuronide beta-glucuronidase  extracellular, periplasmatic
   5-Hydroxy-Sulfapyridine-O-Glucuronide + H2O -> 5-Hydroxy-Sulfapyridine + D-glucuronate + H+  (periplasm)

24. 6-beta-OH-gliclazide-glucuronide beta-glucuronidase  extracellular, periplasmatic
   6-beta-OH-gliclazide-glucuronide + H2O -> 6-beta-OH-gliclazide + D-glucuronate  (periplasm)

25. 6-hydroxy-fluvastatin-glucuronide beta-glucuronidase  extracellular, periplasmatic
   6-hydroxy-fluvastatin-glucuronide + H2O -> 6-hydroxy-fluvastatin + D-glucuronate  (periplasm)

26. 7-beta-OH-gliclazide beta-glucuronidase  extracellular, periplasmatic
   7-beta-OH-gliclazide-glucuronide + H2O -> 7-beta-OH-gliclazide + D-glucuronate  (periplasm)

27. 7-hydroxy-Efavirenz Glucuronide beta-glucuronidase  extracellular, periplasmatic
   7-hydroxy-Efavirenz Glucuronide + H2O -> 7-hydroxy-Efavirenz + D-glucuronate + H+  (periplasm)

28. 8 14-Dihydroxyefavirenz Glucuronide beta-glucuronidase  extracellular, periplasmatic
   8,14-Dihydroxyefavirenz Glucuronide + H2O -> 8,14-Dihydroxyefavirenz + D-glucuronate + H+  (periplasm)

29. 8-hydroxy-Efavirenz Glucuronide beta-glucuronidase  extracellular, periplasmatic
   8-hydroxy-Efavirenz Glucuronide + H2O -> 8-hydroxy-Efavirenz + D-glucuronate + H+  (periplasm)

30. Acetaminophen glucuronide beta-glucuronidase  extracellular, periplasmatic
   Acetaminophen glucuronide + H2O -> acetaminophen/ paracetamol + D-glucuronate  (periplasm)

31. Acetaminophen Glucuronide beta-glucuronidase  extracellular, periplasmatic
   Acetaminophen Glucuronide + H2O -> acetaminophen/ paracetamol + D-glucuronate  (periplasm)

32. Acetyl 4-Aminobenzoylglycine Glucuronide beta-glucuronidase  extracellular, periplasmatic
   Acetyl 4-Aminobenzoylglycine Glucuronide + H2O -> Acetyl 4-Aminobenzoylglycine + D-glucuronate  (periplasm)

33. Glycerone Phosphate Phosphohydrolase (Fostamatinib), periplasmatic
   O2 [periplasm] + R788 (Fostamatinib) [periplasm] -> CO2 [periplasm] + H+ [cytosol] + phosphate [cytosol] + R406 [periplasm]

34. 4-Hydroxyalprazolam Glucuronide beta-glucuronidase  extracellular, periplasmatic
   4-Hydroxyalprazolam Glucuronide + H2O -> 4-Hydroxyalprazolam + D-glucuronate  (periplasm)

35. Alpha-Hydroxyalprazolam Glucuronide beta-glucuronidase  extracellular, periplasmatic
   Alpha-Hydroxyalprazolam Glucuronide + H2O -> Alpha-Hydroxyalprazolam + D-glucuronate  (periplasm)

36. Desmethylalfentanil Glucuronide (AM14 Glucuronide) beta-glucuronidase  extracellular, periplasmatic
   Desmethylalfentanil Glucuronide (AM14 Glucuronide) + H2O -> Desmethylalfentanil (AM14) + D-glucuronate + H+  (periplasm)

37. AM1c-glucuronide (cyclosporine) beta-glucuronidase  extracellular, periplasmatic
   AM1c-glucuronide (cyclosporine) + H2O -> AM1c (cyclosporine) + D-glucuronate  (periplasm)

38. N-(4-Hydroxyphenyl)Propanamide Glucuronide (AM5 Glucuronide) beta-glucuronidase  extracellular, periplasmatic
   N-(4-Hydroxyphenyl)Propanamide Glucuronide (AM5 Glucuronide) + H2O -> N-(4-Hydroxyphenyl)Propanamide (AM5) + D-glucuronate + H+  (periplasm)

39. Desmethylnoralfentanil Glucuronide (AM6 Glucuronide) beta-glucuronidase  extracellular, periplasmatic
   Desmethylnoralfentanil Glucuronide (AM6 Glucuronide) + H2O -> Desmethylnoralfentanil (AM6) + D-glucuronate + H+  (periplasm)

40. Carboxylamiodarone Glucuronide (M19) beta-glucuronidase  extracellular, periplasmatic
   Carboxylamiodarone Glucuronide (M19) + H2O -> Carboxylamiodarone (M12) + D-glucuronate + H+  (periplasm)

41. Amiodarone Glucuronide (M16) beta-glucuronidase  extracellular, periplasmatic
   Amiodarone Glucuronide (M16) + H2O -> Amiodarone + D-glucuronate + H+  (periplasm)

42. Amantadine M6 Glucuronide beta-glucuronidase  extracellular, periplasmatic
   Amantadine M6 Glucuronide + H2O -> Oxidation Product Of M3 M6 + D-glucuronate  (periplasm)

43. 4-Aminobenzoylglycine Glucuronide beta-glucuronidase  extracellular, periplasmatic
   4-Aminobenzoylglycine Glucuronide + H2O -> 4-Aminobenzoylglycine + D-glucuronate  (periplasm)

44. atorvastatin-acyl-glucuronide / G2 beta-glucuronidase  extracellular, periplasmatic
   atorvastatin-acyl-glucuronide / G2 -> atorvastatin-lactone + D-glucuronate  (periplasm)

45. atorvastatin-ether-glucuronide -G1 beta-glucuronidase  extracellular, periplasmatic
   atorvastatin-ether-glucuronide -G1 + 2 H2O -> atorvastatin-acid + 2 D-glucuronate  (periplasm)

46. atorvastatin-lactone-ether-glucuronide / G3 beta-glucuronidase  extracellular, periplasmatic
   atorvastatin-lactone-ether-glucuronide / G3 + H2O -> atorvastatin-lactone + D-glucuronate  (periplasm)

47. Bis-(P-Hydroxy-Phenyl)-Pyridyl-2-Methane Glucuronide beta-glucuronidase  extracellular, periplasmatic
   Bis-(P-Hydroxy-Phenyl)-Pyridyl-2-Methane Glucuronide + H2O -> (Bis-(P-Hydroxyphenyl)-Pyridyl-2-Methane + D-glucuronate + H+  (periplasm)

48. BILR M10 beta-glucuronidase  extracellular, periplasmatic
   BILR M10 + H2O -> BILR 355 + D-glucuronate + H+  (periplasm)

49. BILR M12 beta-glucuronidase  extracellular, periplasmatic
   BILR M12 + H2O -> BILR M7 + D-glucuronate + H+  (periplasm)

50. BILR M15 beta-glucuronidase  extracellular, periplasmatic
   BILR M15 + H2O -> BILR M14 + D-glucuronate + H+  (periplasm)

51. BILR M16 beta-glucuronidase  extracellular, periplasmatic
   BILR M16 + H2O -> BILR 355 + D-glucuronate + H+  (periplasm)

52. Bosentan Glucuronide beta-glucuronidase  extracellular, periplasmatic
   Bosentan Glucuronide + H2O -> Bosentan + D-glucuronate + H+  (periplasm)

53. Benzoic acid glucuronide beta-glucuronidase  extracellular, periplasmatic
   Benzoic Acid Glucuronide + H2O -> benzoate + D-glucuronate + H+  (periplasm)

54. Chloramphenicol Microbiota nitroreduction
   Chloramphenicol + H+ + NADPH <-> H2O + NADP+ + Nitrosochloramphenicol  (cytosol)
   Genes: 457392.3.1893.peg or 457392.3.2767.peg

55. S-carboxy ibuprofen beta-glucuronidase  extracellular, periplasmatic
   S-carboxy ibuprofen glucuronide + H2O -> S-carboxy ibuprofen + D-glucuronate + H+  (periplasm)

56. Carbamazepine Glucuronide beta-glucuronidase  extracellular, periplasmatic
   Carbamazepine Glucuronide + H2O -> Carbamazepine + D-glucuronate  (periplasm)

57. CD6168 Glucuronide beta-glucuronidase  extracellular, periplasmatic
   CD6168 Glucuronide + H2O -> CD6168 + D-glucuronate + 2 H+  (periplasm)

58. Chloramphenicol 3-Glucuronide beta-glucuronidase  extracellular, periplasmatic
   Chloramphenicol 3-Glucuronide + H2O -> Chloramphenicol + D-glucuronate  (periplasm)

59. Carboxycelecoxib Glucuronide beta-glucuronidase  extracellular, periplasmatic
   Carboxycelecoxib Glucuronide + H2O -> Carboxycelecoxib + D-glucuronate + H+  (periplasm)

60. Celecoxib Glucuronide beta-glucuronidase  extracellular, periplasmatic
   Celecoxib Glucuronide + H2O -> Celecoxib + D-glucuronate  (periplasm)

61. Clopidogrel Acyl-Beta-D-Glucuronide beta-glucuronidase  extracellular, periplasmatic
   Clopidogrel Acyl-Beta-D-Glucuronide + H2O -> Clopidogrel Carboxylic Acid + D-glucuronate  (periplasm)

62. cerivastatin-M1-glucuronide beta-glucuronidase  extracellular, periplasmatic
   cerivastatin-M1-glucuronide + H2O -> cerivastatin-M1 + D-glucuronate  (periplasm)

63. cerivastatin-M23-glucuronide beta-glucuronidase  extracellular, periplasmatic
   cerivastatin-M23-glucuronide + H2O -> cerivastatin-M23 + D-glucuronate  (periplasm)

64. Clonazepam Microbiota nitroreduction
   Clonazepam + 3 H+ + 3 NADPH <-> 7-Aminoclonazepam + 2 H2O + 3 NADP+  (cytosol)
   Genes: 457392.3.1893.peg or 457392.3.2767.peg

65. Deaminated Amiodarone Glucuronide (M14) beta-glucuronidase  extracellular, periplasmatic
   Deaminated Amiodarone Glucuronide (M14) + H2O -> Deaminated Amiodarone (M5) + D-glucuronate  (periplasm)

66. Diclofenac Acyl Glucuronide beta-glucuronidase  extracellular, periplasmatic
   Diclofenac Acyl Glucuronide + H2O -> Diclofenac + D-glucuronate + H+  (periplasm)

67. Di-N-Desethylamiodarone Glucuronide Conjugate (DDEA_Glc) beta-glucuronidase  extracellular, periplasmatic
   Di-N-Desethylamiodarone Glucuronide Conjugate (DDEA_Glc) + H2O -> Di-N-Desethylamiodarone (DDEA) + D-glucuronate  (periplasm)

68. Desmethylastemozole Glucuronide beta-glucuronidase  extracellular, periplasmatic
   Desmethylastemozole Glucuronide + H2O -> Desmethylastemizole + D-glucuronate  (periplasm)

69. Cytidine Deaminase (Gemcitabine)
   Gemcitabine + H2O + H+ -> 2,2-Difluorodeoxyuridine + Ammonium  (cytosol)
   Genes: 457392.3.198.peg

70. Digoxin 16-Glucuronide beta-glucuronidase  extracellular, periplasmatic
   Digoxin 16-Glucuronide + H2O -> Digoxin + D-glucuronate + H+  (periplasm)

71. Deleobuvir Glucuronide beta-glucuronidase  extracellular, periplasmatic
   Deleobuvir Glucuronide + H2O -> Deleobuvir + D-glucuronate + 2 H+  (periplasm)

72. Donepezil Metabolite M11 beta-glucuronidase  extracellular, periplasmatic
   Donepezil Metabolite M11 + H2O -> 6-O-Desmethyldonepezil + D-glucuronate  (periplasm)

73. Donepezil Metabolite M12 beta-glucuronidase  extracellular, periplasmatic
   Donepezil Metabolite M12 + H2O -> 5-O-Desmethyl Donepezil + D-glucuronate  (periplasm)

74. Donepezil Metabolite M13 beta-glucuronidase  extracellular, periplasmatic
   Donepezil Metabolite M13 + H2O -> Donepezil Metabolite M9 + D-glucuronate  (periplasm)

75. Donepezil Metabolite M14 beta-glucuronidase  extracellular, periplasmatic
   Donepezil Metabolite M14 + H2O -> Donepezil Metabolite M9 + D-glucuronate  (periplasm)

76. Etravarine Dihydroxylated Glucuronide beta-glucuronidase  extracellular, periplasmatic
   Etravarine Dihydroxylated Glucuronide + H2O -> Etravarine Dihydroxylated (M4, M5, M6) + D-glucuronate + H+  (periplasm)

77. Dihydroxyvoriconazole Glucuronide beta-glucuronidase  extracellular, periplasmatic
   Dihydroxyvoriconazole Glucuronide + H2O -> Dihydroxyvoriconazole + D-glucuronate + H+  (periplasm)

78. Dextrorphan O-Glucuronide beta-glucuronidase  extracellular, periplasmatic
   Dextrorphan O-Glucuronide + H2O -> Dextrorphan + D-glucuronate + H+  (periplasm)

79. Efavirenz Glucuronide beta-glucuronidase  extracellular, periplasmatic
   Efavirenz Glucuronide + H2O -> Efavirenz + D-glucuronate + H+  (periplasm)

80. Eltrombopag Glucuronide (M2) beta-glucuronidase  extracellular, periplasmatic
   Eltrombopag Glucuronide (M2) + H2O -> Eltrombopag + D-glucuronate + H+  (periplasm)

81. Eltrombopag M4 (Glucuronide Conjugate) beta-glucuronidase  extracellular, periplasmatic
   Eltrombopag M4 (Glucuronide Conjugate) + H2O -> D-glucuronate + H+ + Sb_Y (Intermediate Of M4)  (periplasm)

82. Estradiol-17-glucuronide beta-glucuronidase  extracellular, periplasmatic
   17beta-estradiol 3-glucosiduronic acid + H2O -> Estradiol c + D-glucuronate + H+  (periplasm)

83. Estriol-16-glucuronide beta-glucuronidase  extracellular, periplasmatic
   16-Glucuronide-estriol + H2O -> Estriol c + D-glucuronate + H+  (periplasm)

84. Estrone-3-glucuronide beta-glucuronidase  extracellular, periplasmatic
   estrone 3-glucosiduronic acid + H2O -> Estrone cytosol + D-glucuronate + H+  (periplasm)

85. Ezetimibe Glucuronide beta-glucuronidase  extracellular, periplasmatic
   Ezetimibe Glucuronide + H2O -> Ezetimibe + D-glucuronate  (periplasm)

86. fluvstatin-glucuronide beta-glucuronidase  extracellular, periplasmatic
   fluvstatin-glucuronide + H2O -> fluvastatin + D-glucuronate  (periplasm)

87. des-isopropyl-dihydro-fluvastatin-tetranor-glucuronide beta-glucuronidase  extracellular, periplasmatic
   des-isopropyl-dihydro-fluvastatin-tetranor-glucuronide + H2O -> des-isopropyl-dihydro-fluvastatin-tetranor + D-glucuronate  (periplasm)

88. B-Galactosidase (Lactulose), Extracellular, periplasmatic
   H2O + Lactulose -> D-Fructose + D-Galactose  (periplasm)

89. Galantamine Glucuronide beta-glucuronidase  extracellular, periplasmatic
   Galantamine Glucuronide + H2O -> D-glucuronate + Galantamine  (periplasm)

90. Gemfibrozil 1-O-Beta-Glucuronide beta-glucuronidase  extracellular, periplasmatic
   Gemfibrozil 1-O-Beta-Glucuronide + H2O -> D-glucuronate + Gemfibrozil + H+  (periplasm)

91. M3 Glucuronide beta-glucuronidase  extracellular, periplasmatic
   M3 Glucuronide + H2O -> D-glucuronate + Gemfibrozil M3 (Benzoic Acid Metabolite) + H+  (periplasm)

92. M2 Glucuronide beta-glucuronidase  extracellular, periplasmatic
   M2 Glucuronide + H2O -> D-glucuronate + Gemfibrozil M2 (Benzyl Alcohol Metabolite) + H+  (periplasm)

93. M1 Glucuronide beta-glucuronidase  extracellular, periplasmatic
   M1 Glucuronide + H2O -> D-glucuronate + Gemfibrozil M1 (4-Ring Hydroxylated Metabolite) + H+  (periplasm)

94. glucuronide-thiomethyl-acetaminophen conjugate beta-glucuronidase  extracellular, periplasmatic
   glucuronide-thiomethyl-acetaminophen conjugate + H2O -> D-glucuronate + thiomethyl-conjugate-acetaminophen  (periplasm)

95. H+/K+ Gastric/Non-Gastric P-ATPase And ABC ATPase, periplasmatic, EC 3.6.3.10, 3.6.3.12
   ATP [cytosol] + H2O [cytosol] + potassium [periplasm] -> ADP [cytosol] + H+ [periplasm] + potassium [cytosol] + phosphate [cytosol]

96. Hesperetin 3 7-Diglucuronide beta-glucuronidase  extracellular, periplasmatic
   H2O + Hesperetin 3,7-Diglucuronide -> D-glucuronate + Hesperetin 3-O-Glucuronide (Aglycone Of Hesperidin)  (periplasm)

97. Hesperetin 3-O-Glucuronide (Aglycone Of Hesperidin) beta-glucuronidase  extracellular, periplasmatic
   H2O + Hesperetin 3-O-Glucuronide (Aglycone Of Hesperidin) -> D-glucuronate + Hesperetin  (periplasm)

98. Hesperetin 3 7-Diglucuronide beta-glucuronidase  extracellular, periplasmatic
   H2O + Hesperetin 3,7-Diglucuronide -> D-glucuronate + Hesperetin 7-O-Glucuronide (Aglycone Of Hesperidin)  (periplasm)

99. Hesperetin 7-O-Glucuronide (Aglycone Of Hesperidin) beta-glucuronidase  extracellular, periplasmatic
   H2O + Hesperetin 7-O-Glucuronide (Aglycone Of Hesperidin) -> D-glucuronate + Hesperetin  (periplasm)

100. Hesperetin 3-O-Glucuronide 7-Sulfate beta-glucuronidase  extracellular, periplasmatic
   H2O + Hesperetin 3-O-Glucuronide 7-Sulfate -> D-glucuronate + H+ + Hesperetin 7-O-Sulfate  (periplasm)

101. Hesperetin 7-O-Glucuronide 3-Sulfate beta-glucuronidase  extracellular, periplasmatic
   H2O + Hesperetin 7-O-Glucuronide 3-Sulfate -> D-glucuronate + H+ + Hesperetin 3-O-Sulfate  (periplasm)

102. ibuprofen acyl glucuronide beta-glucuronidase  extracellular, periplasmatic
   H2O + ibuprofen acyl glucuronide -> D-glucuronate + H+ + ibuprofen-S  (periplasm)

103. Indomethacin Glucuronide beta-glucuronidase  extracellular, periplasmatic
   H2O + Indomethacin Glucuronide -> D-glucuronate + H+ + Indomethacin  (periplasm)

104. Indanyl Glucuronide M1 beta-glucuronidase  extracellular, periplasmatic
   H2O + Indanyl Glucuronide M1 -> D-glucuronate + H+ + Indinavir  (periplasm)

105. Isosorbide 5-Mononitrate 2-Beta-D-Glucuronide beta-glucuronidase  extracellular, periplasmatic
   H2O + Isosorbide 5-Mononitrate 2-Beta-D-Glucuronide -> D-glucuronate + Isosorbide 5-Mononitrate  (periplasm)

106. Ketoprofen Glucuronide beta-glucuronidase  extracellular, periplasmatic
   H2O + Ketoprofen Glucuronide -> D-glucuronate + H+ + Ketoprofen (2-(3-Benzoylphenyl)Propionic Acid)  (periplasm)

107. Losartan-N1-glucuronide beta-glucuronidase  extracellular, periplasmatic
   H2O + Losartan-N1-glucuronide -> D-glucuronate + H+ + Losartan  (periplasm)

108. Losartan-M4 (glucuronide derivative) beta-glucuronidase  extracellular, periplasmatic
   H2O + Losartan-M4 (glucuronide derivative) -> D-glucuronate + H+ + Losartan-E3174/ losartan-M6  (periplasm)

109. Losartan-N2-glucuronide / Losartan-M7 beta-glucuronidase  extracellular, periplasmatic
   H2O + Losartan-N2-glucuronide / Losartan-M7 -> D-glucuronate + H+ + Losartan  (periplasm)

110. Midazolam-glucuronide beta-glucuronidase  extracellular, periplasmatic
   H2O + Midazolam-Glucuronide -> D-glucuronate + Midazolam  (periplasm)

111. Midazolam Glucuronide beta-glucuronidase  extracellular, periplasmatic
   H2O + Midazolam Glucuronide -> D-glucuronate + Midazolam  (periplasm)

112. Misonidazole Glucuronide beta-glucuronidase  extracellular, periplasmatic
   H2O + Misonidazole Glucuronide -> D-glucuronate + Misonidazole  (periplasm)

113. Morphine 3-Glucuronide beta-glucuronidase  extracellular, periplasmatic
   H2O + Morphine 3-Glucuronide -> D-glucuronate + H+ + Morphine  (periplasm)

114. Morphine 6-Glucuronide beta-glucuronidase  extracellular, periplasmatic
   H2O + Morphine 6-Glucuronide -> D-glucuronate + H+ + Morphine  (periplasm)

115. Metronidazole Beta-D-Glucuronide beta-glucuronidase  extracellular, periplasmatic
   H2O + Metronidazole Beta-D-Glucuronide -> D-glucuronate + Metronidazole  (periplasm)

116. Nisoldipine (M5) Glucuronide beta-glucuronidase  extracellular, periplasmatic
   H2O + Nisoldipine (M5) Glucuronide -> D-glucuronate + H+ + Nisoldipine (M5)  (periplasm)

117. Norverapamil Glucuronide beta-glucuronidase  extracellular, periplasmatic
   H2O + H+ + Norverapamil Glucuronide -> D-glucuronate + Norverapamil  (periplasm)

118. Nitrazepam Microbiota nitroreduction
   3 H+ + 3 NADPH + Nitrazepam, Benzalin, Neozepam <-> 7-Amino Nitrozepam + 2 H2O + 3 NADP+  (cytosol)
   Genes: 457392.3.1893.peg or 457392.3.2767.peg

119. N-Hydroxylated Phenacetin Glucuronide beta-glucuronidase  extracellular, periplasmatic
   N-Hydroxylated Phenacetin Glucuronide + H2O -> N-Hydroxylated Phenacetin + D-glucuronate  (periplasm)

120. O-Desmethylepigalantamine Glucuronide beta-glucuronidase  extracellular, periplasmatic
   H2O + O-Desmethylepigalantamine Glucuronide -> D-glucuronate + O-Desmethylepigalantamine  (periplasm)

121. O-Desmethylgalantamine Glucuronide beta-glucuronidase  extracellular, periplasmatic
   H2O + O-Desmethylgalantamine Glucuronide -> D-glucuronate + O-Desmethylgalantamine  (periplasm)

122. Etravarine Monohydroxylated Glucuronide (M7) beta-glucuronidase  extracellular, periplasmatic
   H2O + Etravarine Monohydroxylated Glucuronide (M7) -> D-glucuronate + H+ + Etravarine Monohydroxylated (M1, M2, M3)  (periplasm)

123. Phenobarbital O-Glucuronide beta-glucuronidase  extracellular, periplasmatic
   H2O + Phenobarbital O-Glucuronide -> D-glucuronate + P-Hydroxyphenobarbital  (periplasm)

124. 3-(3-hydroxyphenyl)propionate glucuronide beta-glucuronidase  extracellular, periplasmatic
   H2O + 3-(3-Hydroxyphenyl)Propionate Glucuronide -> D-glucuronate + p-hydroxyphenylpropionic acid  (periplasm)

125. Phenacetin Glucuronide beta-glucuronidase  extracellular, periplasmatic
   H2O + Phenacetin Glucuronide -> N-Hydroxylated Phenacetin + D-glucuronate  (periplasm)

126. Probenecid Acyl Beta-D-Glucuronide beta-glucuronidase  extracellular, periplasmatic
   H2O + Probenecid Acyl Beta-D-Glucuronide -> D-glucuronate + H+ + Probenecid  (periplasm)

127. Prontosil Glucuronide beta-glucuronidase  extracellular, periplasmatic
   H2O + Prontosil Glucuronide -> D-glucuronate + Prontosil  (periplasm)

128. Propranolol Glucuronide beta-glucuronidase  extracellular, periplasmatic
   H2O + Propranolol Glucuronide -> D-glucuronate + Propranolol  (periplasm)

129. Paroxetine Mii Glucuronide beta-glucuronidase  extracellular, periplasmatic
   H2O + Paroxetine Mii Glucuronide -> D-glucuronate + H+ + Paroxetine Mii  (periplasm)

130. Paroxetine Mi Glucuronide beta-glucuronidase  extracellular, periplasmatic
   H2O + Paroxetine Mi Glucuronide -> D-glucuronate + H+ + Paroxetine Mi  (periplasm)

131. pitavastatin-glucuronide beta-glucuronidase  extracellular, periplasmatic
   2 H2O + pitavastatin-glucuronide -> 2 D-glucuronate + 2 H+ + pitavastatin  (periplasm)

132. pravastatin glucuronide beta-glucuronidase  extracellular, periplasmatic
   H2O + pravastatin glucuronide -> D-glucuronate + pravastatin  (periplasm)

133. Pyrimidine-Nucleoside Phosphorylase (Brivudine)
   2 Brivudine + O2 + 2 phosphate -> 2 (E)-5-(2-Bromovinyl)Uracil + 2 alpha-D-Ribose 1-phosphate  (cytosol)
   Genes: 457392.3.1380_17.peg

134. Pyrimidine-Nucleoside Phosphorylase (Sorivudine)
   phosphate + Sorivudine -> (E)-5-(2-Bromovinyl)Uracil + alpha-D-Ribose 1-phosphate  (cytosol)
   Genes: 457392.3.1380_17.peg

135. Lactam N-Glucuronide Of R406 beta-glucuronidase  extracellular, periplasmatic
   H2O + Lactam N-Glucuronide Of R406 -> D-glucuronate + H+ + R406  (periplasm)

136. Glucuronide R529 beta-glucuronidase  extracellular, periplasmatic
   H2O + Glucuronide R529 -> D-glucuronate + H+ + R529  (periplasm)

137. Regorafenib-glucuronide beta-glucuronidase  extracellular, periplasmatic
   H2O + regorafenib-N-ß-glucuronide -> D-glucuronate + H+ + Regorafenib  (periplasm)

138. Repaglinide Acyl-Beta-D-Glucuronide beta-glucuronidase  extracellular, periplasmatic
   H2O + Repaglinide Acyl-Beta-D-Glucuronide -> D-glucuronate + H+ + Repaglinide  (periplasm)

139. SKF 104557 Carbamyl Glucuronide beta-glucuronidase  extracellular, periplasmatic
   H2O + SKF 104557 Carbamyl Glucuronide -> CO2 + D-glucuronate + H+ + SKF 104557 (N-Despropyl Ropinirole)  (periplasm)

140. SKF 96990 Glucuronide beta-glucuronidase  extracellular, periplasmatic
   H2O + SKF 96990 Glucuronide -> D-glucuronate + SKF 96990  (periplasm)

141. SKF 89124 Glucuronide beta-glucuronidase  extracellular, periplasmatic
   H2O + SKF 89124 Glucuronide -> D-glucuronate + Hydroxy Ropinirole  (periplasm)

142. rosuvastatin-glucuronide beta-glucuronidase  extracellular, periplasmatic
   2 H2O + rosuvastatin-glucuronide -> 2 D-glucuronate + 2 H+ + rosuvastatin  (periplasm)

143. R-6-Hydroxywarfarin Glucuronate beta-glucuronidase  extracellular, periplasmatic
   R-6-Hydroxywarfarin Glucuronate + H2O -> R-6-Hydroxywarfarin + D-glucuronate + 2 H+  (periplasm)

144. R-7-Hydroxy Warfarin Glucuronate beta-glucuronidase  extracellular, periplasmatic
   R-7-Hydroxy Warfarin Glucuronate + H2O -> R-7-Hydroxywarfarin + D-glucuronate + 2 H+  (periplasm)

145. R-8-Hydroxywarfarin Glucuronate beta-glucuronidase  extracellular, periplasmatic
   R-8-Hydroxywarfarin Glucuronate + H2O -> R-8-Hydroxywarfarin + D-glucuronate + 2 H+  (periplasm)

146. SCH 488128 beta-glucuronidase  extracellular, periplasmatic
   H2O + SCH 488128 -> Ezetimibe + D-glucuronate  (periplasm)

147. SCH 57871 Glucuronide beta-glucuronidase  extracellular, periplasmatic
   H2O + SCH 57871 Glucuronide -> D-glucuronate + SCH 57871  (periplasm)

148. Nw 1689 Acyl Glucuronide beta-glucuronidase  extracellular, periplasmatic
   H2O + Nw 1689 Acyl Glucuronide -> D-glucuronate + H+ + Nw 1689 (N-Dealkylated Safinamide)  (periplasm)

149. Sulfathiazole Glucuronide beta-glucuronidase  extracellular, periplasmatic
   H2O + Sulfathiazole Glucuronide -> D-glucuronate + Sulfathiazole  (periplasm)

150. simvastatin-acyl-glucuronide beta-glucuronidase  extracellular, periplasmatic
   H2O + simvastatin-acyl-glucuronide -> D-glucuronate + H+ + simvastatin dihydroxy acid form  (periplasm)

151. 2-Sulfamoylacetylphenol Glucuronide beta-glucuronidase  extracellular, periplasmatic
   H2O + 2-Sulfamoylacetylphenol Glucuronide -> D-glucuronate + H+ + 2-Sulfamoylacetylphenol  (periplasm)

152. SN38 glucuronide beta-glucuronidase  extracellular, periplasmatic
   H2O + SN38 glucuronide -> D-glucuronate + H+ + SN-38  (periplasm)

153. Sulfinpyrazone Glucuronide beta-glucuronidase  extracellular, periplasmatic
   H2O + Sulfinpyrazone Glucuronide -> D-glucuronate + Sulfinpyrazone  (periplasm)

154. Sulfinpyrazone Sulfone Glucuronide beta-glucuronidase  extracellular, periplasmatic
   H2O + Sulfinpyrazone Sulfone Glucuronide -> D-glucuronate + Sulfinpyrazone Sulfone  (periplasm)

155. Sitagliptin M3 (Ether Glucuronide Conjugate Of A Hydroxylated Derivative) beta-glucuronidase  extracellular, periplasmatic
   H2O + Sitagliptin M3 (Ether Glucuronide Conjugate Of A Hydroxylated Derivative) -> D-glucuronate + Sitagliptin  (periplasm)

156. Sitagliptin M4 (N-Carbomyl Glucuronide Conjugate) beta-glucuronidase  extracellular, periplasmatic
   H2O + H+ + Sitagliptin M4 (N-Carbomyl Glucuronide Conjugate) -> CO2 + D-glucuronate + Sitagliptin  (periplasm)

157. S-4-Hydroxywarfarin Glucuronate beta-glucuronidase  extracellular, periplasmatic
   S-4-Hydroxywarfarin Glucuronate + H2O -> S-4-Hydroxywarfarin + D-glucuronate + 2 H+  (periplasm)

158. S-6-Hydroxywarfarin Glucuronate beta-glucuronidase  extracellular, periplasmatic
   S-6-Hydroxywarfarin Glucuronate + H2O -> S-6-Hydroxywarfarin + D-glucuronate + 2 H+  (periplasm)

159. N-(2-Methyl-3-Chlorophenyl)-Anthranilic Acid beta-glucuronidase  extracellular, periplasmatic
   H2O + N-(2-Methyl-3-Chlorophenyl)-Anthranilic Acid -> D-glucuronate + H+ + Tolfenamic Acid  (periplasm)

160. Troglitazone Glucuronide beta-glucuronidase  extracellular, periplasmatic
   H2O + Troglitazone Glucuronide -> D-glucuronate + Troglitazone  (periplasm)

161. N-(2-Hydroxymethyl-3-Chlorophenyl)-Anthranilic Acid beta-glucuronidase  extracellular, periplasmatic
   H2O + N-(2-Hydroxymethyl-3-Chlorophenyl)-Anthranilic Acid -> D-glucuronate + H+ + Tolfenamic Acid 2  (periplasm)

162. N-(2-Hydroxymethyl-3-Chloro-4-Hydroxyphenyl)-Anthranilic Acid beta-glucuronidase  extracellular, periplasmatic
   H2O + N-(2-Hydroxymethyl-3-Chloro-4-Hydroxyphenyl)-Anthranilic Acid -> D-glucuronate + H+ + Tolfenamic Acid 2A  (periplasm)

163. N-(2-Formyl-3-Chlorophenyl) Anthranilic Acid beta-glucuronidase  extracellular, periplasmatic
   H2O + N-(2-Formyl-3-Chlorophenyl) Anthranilic Acid -> D-glucuronate + H+ + Tolfenamic Acid 3  (periplasm)

164. Tolfenamic Acid M4A beta-glucuronidase  extracellular, periplasmatic
   H2O + Tolfenamic Acid M4A -> D-glucuronate + H+ + Tolfenamic Acid 1A  (periplasm)

165. N-(2-Methyl-3- Chloro-4-Hydroxyphenyl)-Anthranilic Acid beta-glucuronidase  extracellular, periplasmatic
   H2O + N-(2-Methyl-3- Chloro-4-Hydroxyphenyl)-Anthranilic Acid -> D-glucuronate + H+ + Tolfenamic Acid 1A  (periplasm)

166. Tolfenamic Acid M5A beta-glucuronidase  extracellular, periplasmatic
   H2O + Tolfenamic Acid M5A -> D-glucuronate + Tolfenamic Acid 1B  (periplasm)

167. Tolfenamic Acid M5B beta-glucuronidase  extracellular, periplasmatic
   H2O + Tolfenamic Acid M5B -> D-glucuronate + N-(2-Methyl-3-Chloro-5-Hydroxyphenyl)-Anthranilic Acid  (periplasm)

168. N-(2-Methyl-3-Chloro-5-Hydroxyphenyl)-Anthranilic Acid beta-glucuronidase  extracellular, periplasmatic
   H2O + N-(2-Methyl-3-Chloro-5-Hydroxyphenyl)-Anthranilic Acid -> D-glucuronate + H+ + Tolfenamic Acid 1B  (periplasm)

169. N-(2-Carboxy-3-Chlorophenyl)-Anthranilic Acid beta-glucuronidase  extracellular, periplasmatic
   H2O + N-(2-Carboxy-3-Chlorophenyl)-Anthranilic Acid -> D-glucuronate + H+ + Tolfenamic Acid 4  (periplasm)

170. N-(2-Methyl-3-Chloro-4-Metoxyphenyl)-Anthranilic Acid beta-glucuronidase  extracellular, periplasmatic
   H2O + N-(2-Methyl-3-Chloro-4-Metoxyphenyl)-Anthranilic Acid -> D-glucuronate + H+ + Tolfenamic Acid 1X  (periplasm)

171. Telmisartan Glucuronide beta-glucuronidase  extracellular, periplasmatic
   H2O + Telmisartan Glucuronide -> D-glucuronate + H+ + Telmisartan  (periplasm)

172. Tolcapone N-Acetyl Amino Glucuronide beta-glucuronidase  extracellular, periplasmatic
   H2O + Tolcapone N-Acetyl Amino Glucuronide -> D-glucuronate + Tolcapone N-Acetyl Amino Metabolite  (periplasm)

173. Tolcapone Amine Glucuronide beta-glucuronidase  extracellular, periplasmatic
   H2O + Tolcapone Amine Glucuronide -> D-glucuronate + Tolcapone Amine Derivative  (periplasm)

174. Tolcapone 3-Beta-D-Glucuronide beta-glucuronidase  extracellular, periplasmatic
   H2O + Tolcapone 3-Beta-D-Glucuronide -> D-glucuronate + Tolcapone  (periplasm)

175. Tempol 1-O-Glucuronide And 4-O-Glucoside beta-glucuronidase  extracellular, periplasmatic
   H2O + Tempol 1-O-Glucuronide And 4-O-Glucoside -> D-glucuronate + H+ + Tempol 4-O-Glucoside  (periplasm)

176. Tempol 4-O-Glucuronide beta-glucuronidase  extracellular, periplasmatic
   H2O + Tempol 4-O-Glucuronide -> D-glucuronate + H+ + Tempol Hydroxylamine  (periplasm)

177. thiomethyl-sulphoxide-acetaminophen-glucuronide beta-glucuronidase  extracellular, periplasmatic
   H2O + thiomethyl-sulphoxide-acetaminophen-glucuronide -> D-glucuronate + thiomethyl-sulphoxide-conjugate-acetaminophen  (periplasm)

178. Eltrombopag M3 (Glucuronide Conjugate) beta-glucuronidase  extracellular, periplasmatic
   2 S-Adenosyl-L-homocysteine [cytosol] + Eltrombopag M3 (Glucuronide Conjugate) [periplasm] + 4 H+ [cytosol] + 2 NADH [cytosol] -> 2 S-Adenosyl-L-methionine [cytosol] + D-glucuronate [periplasm] + 2 NAD+ [cytosol] + Sb-611855 (Intermediate Of M3) [periplasm]

179. glucuronide-conjugate of 3-methoxy-acetaminophen beta-glucuronidase  extracellular, periplasmatic
   S-Adenosyl-L-methionine [cytosol] + glucuronide-conjugate of 3-methoxy-acetaminophen [periplasm] + H2O [periplasm] -> 3-methoxy-acetaminophen [periplasm] + S-Adenosyl-L-homocysteine [cytosol] + D-glucuronate [periplasm] + H+ [periplasm]

Genes: 457392.3.1893.peg, 457392.3.2767.peg, 457392.3.198.peg, 457392.3.1380_17.peg

Subsystem: Drug metabolism